One subsystem of Path2Models BMID000000142087, a genome-scale metabolic model of Bacillus thuringiensis serovar kurstaki str. HD73: 3 reactions and 5 genes.
The model assigns no subsystems; reactions are grouped by the KEGG pathway of their KEGG reaction, so a group may be only a fragment of its pathway. Arrows are two-way because the pipeline did not curate directions.

reaction | equation | compartment | EC | gene rule | PMID
4-(2-Aminoethyl)-1,2-benzenediol:oxygen oxidoreductase(deaminating)(flavin-containing) | H2O + dopamine + dioxygen <-> 3,4-dihydroxyphenylacetaldehyde + NH4(+) + hydrogen peroxide | intracellular | 1.4.3.21, 1.4.3.4, 1.4.3.6, 1.4.9.2 | HD73_2089 or HD73_2188 | -
L-Tyrosine:oxygen oxidoreductase (deaminating) | H(+) + H2O + dioxygen + L-tyrosine zwitterion <-> H(+) + NH4(+) + 3-(4-hydroxyphenyl)pyruvate + hydrogen peroxide | intracellular | 1.4.3.2 | HD73_1748 or HD73_1778 or HD73_3029 | -
L-tyrosine:2-oxoglutarate aminotransferase | 2-oxoglutarate + L-tyrosine zwitterion <-> 3-(4-hydroxyphenyl)pyruvate + L-glutamate | intracellular | 2.6.1.1, 2.6.1.5, 2.6.1.57, 2.6.1.9 | HD73_1778 or HD73_1748 or HD73_3029 | -

Subsystem: Isoquinoline alkaloid biosynthesis